Transport in Pseudomonas putida KT2440
Subsystem of PPU_AU1 (Devlin-Moyer/macaw), a genome-scale metabolic model of Pseudomonas putida KT2440. It holds 3 reactions and 9 genes.
The model file names no subsystems; reactions are grouped by the subsystem or pathway that their identifiers have in BiGG, VMH, KEGG or MetaCyc, so a group may be only a fragment of its pathway.

1. Iron (II) transport via ABC system (FE2abc)
   Fe2+ [extracellular] + H2O [cytoplasm] + ATP [cytoplasm] → Phosphate [cytoplasm] + Fe2+ [cytoplasm] + ADP [cytoplasm] + H+ [cytoplasm]
   Genes: PP_4882 and PP_1078 and PP_4881

2. Glycine transport via ABC system (GLYabcpp)
   Glycine [periplasm] + H2O [cytoplasm] + ATP [cytoplasm] ⇌ Phosphate [cytoplasm] + Glycine [cytoplasm] + ADP [cytoplasm] + H+ [cytoplasm]
   Genes: PP_1297 and PP_1300 and PP_1298 and PP_1299

3. D-fructose transport via PEP:Pyr PTS (FRUpts)
   Phosphoenolpyruvate [cytoplasm] + D-Fructose [extracellular] → Pyruvate [cytoplasm] + D-Fructose 1-phosphate [cytoplasm]
   Genes: PP_0793 and PP_0795

Genes: PP_4882, PP_1078, PP_4881, PP_1297, PP_1300, PP_1298, PP_1299, PP_0793, PP_0795